Naphthalene degradation in Lacticaseibacillus casei 12A
Subsystem of Lactobacillus casei 12A (Tjmoutinho/Lactobacillus), a genome-scale metabolic model of Lacticaseibacillus casei 12A. It holds 7 reactions and 3 genes.
The model file names no subsystems; reactions are grouped by the subsystem or pathway that their identifiers have in BiGG, VMH, KEGG or MetaCyc, so a group may be only a fragment of its pathway.

1. rxn04723, EC 1.2.1.-
   H2O + NAD + 3-Methylsalicylaldehyde <-> NADH + 2 H+ + 3-Methylsalicylate  (cytosol)
   Genes: 1051650_._4_._peg_._64

2. (2-naphthyl)methanol:NAD+ oxidoreductase, EC 1.1.1.1
   NAD + (2-Naphthyl)methanol <-> NADH + H+ + 2-Naphthaldehyde  (cytosol)
   Genes: 1051650_._4_._peg_._2143 or 1051650_._4_._peg_._649

3. rxn04737, EC 1.2.1.-
   H2O + NAD + 2-Naphthaldehyde <-> NADH + 2 H+ + 2-Naphthoic acid  (cytosol)
   Genes: 1051650_._4_._peg_._64

4. salicylaldehyde:NAD+ oxidoreductase, EC 1.2.1.-, 1.2.1.65
   H2O + NAD + Salicylaldehyde <-> NADH + 2 H+ + SALC  (cytosol)
   Genes: 1051650_._4_._peg_._64

5. 1-hydroxymethylnaphthalene:NAD+ oxidoreductase, EC 1.1.1.1
   NAD + 1-Naphthalenemethanol <-> NADH + H+ + 1-Naphthaldehyde  (cytosol)
   Genes: 1051650_._4_._peg_._2143 or 1051650_._4_._peg_._649

6. rxn04727, EC 1.2.1.-
   H2O + NAD + 1-Naphthaldehyde <-> NADH + 2 H+ + 1-Naphthoic acid  (cytosol)
   Genes: 1051650_._4_._peg_._64

7. rxn04744, EC 1.2.1.-
   H2O + NAD + 4-Hydroxymethylsalicylaldehyde <-> NADH + 2 H+ + 4-Hydroxymethylsalicylate  (cytosol)
   Genes: 1051650_._4_._peg_._64